# Biosynthesis of cofactors - Teredinibacter turnerae (part 2 of 2)
KEGG pathway ttu01240
Organism: Teredinibacter turnerae (Prokaryotes > Bacteria > other Gammaproteobacteria > Teredinibacter)
Projected from a reference pathway through KEGG orthologs, so not all of it need apply to this organism.

Molybdenum cofactor biosynthesis, GTP => molybdenum cofactor (module M00880, complete in this genome)
5. Adenylated molybdopterin => Molybdoenzyme molybdenum cofactor. Adenylated molybdopterin + Molybdate <=> Molybdoenzyme molybdenum cofactor + AMP + H2O (R09735, EC 2.10.1.1). Catalysed by molybdopterin molybdotransferase: moeA (TERTU_4408).

Adenine ribonucleotide biosynthesis, IMP => ADP,ATP (module M00049, complete in this genome)
1. IMP => N6-(1,2-Dicarboxyethyl)-AMP. GTP + IMP + L-Aspartate <=> GDP + Orthophosphate + N6-(1,2-Dicarboxyethyl)-AMP (R01135, EC 6.3.4.4). Catalysed by adenylosuccinate synthase: purA (TERTU_3551).
2. N6-(1,2-Dicarboxyethyl)-AMP => AMP. N6-(1,2-Dicarboxyethyl)-AMP <=> Fumarate + AMP (R01083, EC 4.3.2.2). Catalysed by adenylosuccinate lyase: purB (TERTU_1749).
3. AMP => ADP. ATP + AMP <=> 2 ADP (R00127, EC 2.7.4.3). Catalysed by adenylate kinase: TERTU_1196.
4. ADP => ATP. ATP + NDP <=> ADP + Nucleoside triphosphate (R00331, EC 2.7.4.6). Catalysed by nucleoside-diphosphate kinase: TERTU_2637.

Lipoic acid biosynthesis, plants and bacteria, octanoyl-ACP => dihydrolipoyl-E2/H (module M00881, complete in this genome)
1. Octanoyl-[acp] => [Lipoyl-carrier protein E2]-N6-octanoyl-L-lysine. Octanoyl-[acp] + Lipoyl-carrier protein E2 <=> [Lipoyl-carrier protein E2]-N6-octanoyl-L-lysine + Acyl-carrier protein (R12427, EC 2.3.1.181). Catalysed by lipoyl(octanoyl) transferase: lipB (TERTU_0610).
2. [Lipoyl-carrier protein E2]-N6-octanoyl-L-lysine => Enzyme N6-(dihydrolipoyl)lysine. [Lipoyl-carrier protein E2]-N6-octanoyl-L-lysine + [Fe-S] cluster scaffold protein carrying a [4Fe-4S]2+ cluster + 2 S-Adenosyl-L-methionine + 2 Reduced [2Fe-2S] ferredoxin + 8 H+ <=> Enzyme N6-(dihydrolipoyl)lysine + [Fe-S] cluster scaffold protein + 2 Hydrogen sulfide + 4 Fe2+ + 2 L-Methionine + 2 5'-Deoxyadenosine + 2 Oxidized [2Fe-2S] ferredoxin (R12423, EC 2.8.1.8). Catalysed by lipoyl synthase: lipA (TERTU_0611).
3. From the substrate of step 1: Octanoyl-[acp] => [Glycine cleavage system H]-N6-octanoyl-L-lysine. Octanoyl-[acp] + Glycine cleavage system H <=> [Glycine cleavage system H]-N6-octanoyl-L-lysine + Acyl-carrier protein (R12428, EC 2.3.1.181). Catalysed by lipoyl(octanoyl) transferase: lipB.
4. [Glycine cleavage system H]-N6-octanoyl-L-lysine => Dihydrolipoylprotein. [Glycine cleavage system H]-N6-octanoyl-L-lysine + [Fe-S] cluster scaffold protein carrying a [4Fe-4S]2+ cluster + 2 S-Adenosyl-L-methionine + 2 Reduced [2Fe-2S] ferredoxin + 8 H+ <=> Dihydrolipoylprotein + [Fe-S] cluster scaffold protein + 2 Hydrogen sulfide + 4 Fe2+ + 2 L-Methionine + 2 5'-Deoxyadenosine + 2 Oxidized [2Fe-2S] ferredoxin (R12424, EC 2.8.1.8). Catalysed by lipoyl synthase: lipA.

Glutathione biosynthesis, glutamate => glutathione (module M00118, complete in this genome)
1. L-Glutamate => gamma-L-Glutamyl-L-cysteine. ATP + L-Glutamate + L-Cysteine <=> ADP + Orthophosphate + gamma-L-Glutamyl-L-cysteine (R00894, EC 6.3.2.2). Catalysed by glutamate---cysteine ligase: gshA (TERTU_0261).
2. gamma-L-Glutamyl-L-cysteine => Glutathione. ATP + gamma-L-Glutamyl-L-cysteine + Glycine <=> ADP + Orthophosphate + Glutathione (R00497, EC 6.3.2.3). Catalysed by glutathione synthase: gshB (TERTU_0230).

Riboflavin biosynthesis, plants and bacteria, GTP => riboflavin/FMN/FAD (module M00125, partly present)
1. GTP => 2,5-Diamino-6-(5-phospho-D-ribosylamino)pyrimidin-4(3H)-one. GTP + 4 H2O <=> Formate + 2,5-Diamino-6-(5-phospho-D-ribosylamino)pyrimidin-4(3H)-one + 2 Orthophosphate (R00425, EC 3.5.4.25). Catalysed by GTP cyclohydrolase II: ribA (TERTU_3696); 3,4-dihydroxy 2-butanone 4-phosphate synthase / GTP cyclohydrolase II: ribAB (TERTU_3702).
2. 2,5-Diamino-6-(5-phospho-D-ribosylamino)pyrimidin-4(3H)-one => 5-Amino-6-(5'-phosphoribosylamino)uracil. 2,5-Diamino-6-(5-phospho-D-ribosylamino)pyrimidin-4(3H)-one + H2O <=> 5-Amino-6-(5'-phosphoribosylamino)uracil + Ammonia (R03459, EC 3.5.4.26). Catalysed by diaminohydroxyphosphoribosylaminopyrimidine deaminase / 5-amino-6-(5-phosphoribosylamino)uracil reductase: ribD (TERTU_3704).
3. 5-Amino-6-(5'-phosphoribosylamino)uracil => 5-Amino-6-(5'-phospho-D-ribitylamino)uracil. 5-Amino-6-(5'-phospho-D-ribitylamino)uracil + NADP+ <=> 5-Amino-6-(5'-phosphoribosylamino)uracil + NADPH + H+ (R03458, EC 1.1.1.193). Catalysed by diaminohydroxyphosphoribosylaminopyrimidine deaminase / 5-amino-6-(5-phosphoribosylamino)uracil reductase: ribD.
4. 5-Amino-6-(5'-phospho-D-ribitylamino)uracil => 5-Amino-6-(1-D-ribitylamino)uracil. Reaction R07280. No gene is listed for this step.
5. New starting compound: D-Ribulose 5-phosphate => L-3,4-Dihydroxybutan-2-one 4-phosphate. D-Ribulose 5-phosphate <=> L-3,4-Dihydroxybutan-2-one 4-phosphate + Formate (R07281, EC 4.1.99.12). Catalysed by 3,4-dihydroxy 2-butanone 4-phosphate synthase / GTP cyclohydrolase II: ribAB.
6. 5-Amino-6-(1-D-ribitylamino)uracil + L-3,4-Dihydroxybutan-2-one 4-phosphate => 6,7-Dimethyl-8-(D-ribityl)lumazine. 5-Amino-6-(1-D-ribitylamino)uracil + L-3,4-Dihydroxybutan-2-one 4-phosphate <=> 6,7-Dimethyl-8-(D-ribityl)lumazine + 2 H2O + Orthophosphate (R04457, EC 2.5.1.78). Catalysed by 6,7-dimethyl-8-ribityllumazine synthase: ribH (TERTU_3701).
7. 6,7-Dimethyl-8-(D-ribityl)lumazine => Riboflavin. 2 6,7-Dimethyl-8-(D-ribityl)lumazine <=> Riboflavin + 5-Amino-6-(1-D-ribitylamino)uracil (R00066, EC 2.5.1.9). Catalysed by riboflavin synthase: ribE (TERTU_3703).
8. Riboflavin => FMN. ATP + Riboflavin <=> ADP + FMN (R00549, EC 2.7.1.26). Catalysed by riboflavin kinase / FMN adenylyltransferase: ribF (TERTU_1039).
9. FMN => FAD. ATP + FMN <=> Diphosphate + FAD (R00161, EC 2.7.7.2). Catalysed by riboflavin kinase / FMN adenylyltransferase: ribF.

Pimeloyl-ACP biosynthesis, BioC-BioH pathway, malonyl-ACP => pimeloyl-ACP (module M00572, partly present)
1. Malonyl-[acyl-carrier protein] => Malonyl-[acp] methyl ester. S-Adenosyl-L-methionine + Malonyl-[acyl-carrier protein] <=> S-Adenosyl-L-homocysteine + Malonyl-[acp] methyl ester (R09543, EC 2.1.1.197). Catalysed by malonyl-CoA O-methyltransferase: TERTU_0492.
2. Malonyl-[acp] methyl ester => 3-Ketoglutaryl-[acp] methyl ester. Malonyl-[acp] methyl ester + Malonyl-[acyl-carrier protein] <=> 3-Ketoglutaryl-[acp] methyl ester + CO2 + Acyl-carrier protein (R10115, EC 2.3.1.179, 2.3.1.41). Catalysed by 3-oxoacyl-[acyl-carrier-protein] synthase I: TERTU_0947, TERTU_3272, TERTU_4187, TERTU_4608; 3-oxoacyl-[acyl-carrier-protein] synthase II: fabF (TERTU_1722), TERTU_3289.
3. 3-Ketoglutaryl-[acp] methyl ester => 3-Hydroxyglutaryl-[acp] methyl ester. 3-Ketoglutaryl-[acp] methyl ester + NADPH + H+ <=> 3-Hydroxyglutaryl-[acp] methyl ester + NADP+ (R10116, EC 1.1.1.100). Catalysed by 3-oxoacyl-[acyl-carrier protein] reductase: fabG (TERTU_1720), TERTU_3288.
4. 3-Hydroxyglutaryl-[acp] methyl ester => Enoylglutaryl-[acp] methyl ester. 3-Hydroxyglutaryl-[acp] methyl ester <=> Enoylglutaryl-[acp] methyl ester + H2O (R10117, EC 4.2.1.59). Catalysed by 3-hydroxyacyl-[acyl-carrier-protein] dehydratase: fabZ (TERTU_1015), TERTU_3274.
5. Enoylglutaryl-[acp] methyl ester => Glutaryl-[acp] methyl ester. Reaction R10118. No gene is listed for this step.
6. Glutaryl-[acp] methyl ester => 3-Ketopimeloyl-[acp] methyl ester. Glutaryl-[acp] methyl ester + Malonyl-[acyl-carrier protein] <=> 3-Ketopimeloyl-[acp] methyl ester + CO2 + Acyl-carrier protein (R10119, EC 2.3.1.179, 2.3.1.41). Catalysed by 3-oxoacyl-[acyl-carrier-protein] synthase I: TERTU_0947, TERTU_3272, TERTU_4187, TERTU_4608; 3-oxoacyl-[acyl-carrier-protein] synthase II: fabF, TERTU_3289.
7. 3-Ketopimeloyl-[acp] methyl ester => 3-Hydroxypimeloyl-[acp] methyl ester. 3-Ketopimeloyl-[acp] methyl ester + NADPH + H+ <=> 3-Hydroxypimeloyl-[acp] methyl ester + NADP+ (R10120, EC 1.1.1.100). Catalysed by 3-oxoacyl-[acyl-carrier protein] reductase: fabG, TERTU_3288.
8. 3-Hydroxypimeloyl-[acp] methyl ester => Enoylpimeloyl-[acp] methyl ester. 3-Hydroxypimeloyl-[acp] methyl ester <=> Enoylpimeloyl-[acp] methyl ester + H2O (R10121, EC 4.2.1.59). Catalysed by 3-hydroxyacyl-[acyl-carrier-protein] dehydratase: fabZ, TERTU_3274.
9. Enoylpimeloyl-[acp] methyl ester => Pimeloyl-[acyl-carrier protein] methyl ester. Reaction R10122. No gene is listed for this step.
10. Pimeloyl-[acyl-carrier protein] methyl ester => Pimeloyl-[acyl-carrier protein]. Reaction R09725. No gene is listed for this step.

Thiamine biosynthesis, prokaryotes, AIR (+ DXP/glycine) => TMP/TPP (module M00895, partly present)
1. Sulfur-carrier protein => Adenylyl-[sulfur-carrier protein]. Reaction R07459. No gene is listed for this step.
2. Adenylyl-[sulfur-carrier protein] => Thiocarboxy-[sulfur-carrier protein]. [Enzyme]-S-sulfanylcysteine + Adenylyl-[sulfur-carrier protein] + Reduced acceptor <=> AMP + Thiocarboxy-[sulfur-carrier protein] + [Enzyme]-cysteine + Acceptor (R07461, EC 2.8.1.4). Catalysed by tRNA uracil 4-sulfurtransferase: thiI (TERTU_4420).
3. New starting compound: Glycine => Iminoglycine. Glycine + Oxygen <=> Iminoglycine + Hydrogen peroxide (R07463, EC 1.4.3.19). Catalysed by glycine oxidase: TERTU_2621.
4. 1-Deoxy-D-xylulose 5-phosphate + Iminoglycine + Thiocarboxy-[sulfur-carrier protein] => 2-[(2R,5Z)-2-Carboxy-4-methylthiazol-5(2H)-ylidene]ethyl phosphate. 1-Deoxy-D-xylulose 5-phosphate + Iminoglycine + Thiocarboxy-[sulfur-carrier protein] <=> 2-[(2R,5Z)-2-Carboxy-4-methylthiazol-5(2H)-ylidene]ethyl phosphate + Sulfur-carrier protein + 2 H2O (R10247, EC 2.8.1.10). Catalysed by thiazole synthase: thiG (TERTU_2623).
5. 2-[(2R,5Z)-2-Carboxy-4-methylthiazol-5(2H)-ylidene]ethyl phosphate => 2-(2-Carboxy-4-methylthiazol-5-yl)ethyl phosphate. Reaction R09977. No gene is listed for this step.
6. New starting compound: Aminoimidazole ribotide => 4-Amino-2-methyl-5-(phosphooxymethyl)pyrimidine. Aminoimidazole ribotide + S-Adenosyl-L-methionine <=> 4-Amino-2-methyl-5-(phosphooxymethyl)pyrimidine + 5'-Deoxyadenosine + L-Methionine + Formate + CO (R03472, EC 4.1.99.17). Catalysed by phosphomethylpyrimidine synthase: thiC (TERTU_3924).
7. 4-Amino-2-methyl-5-(phosphooxymethyl)pyrimidine => 4-Amino-5-hydroxymethyl-2-methylpyrimidine diphosphate. ATP + 4-Amino-2-methyl-5-(phosphooxymethyl)pyrimidine <=> ADP + 4-Amino-5-hydroxymethyl-2-methylpyrimidine diphosphate (R04509, EC 2.7.4.7). Catalysed by hydroxymethylpyrimidine/phosphomethylpyrimidine kinase: TERTU_3067, thiD (TERTU_3925).
8. 4-Amino-5-hydroxymethyl-2-methylpyrimidine diphosphate + 2-(2-Carboxy-4-methylthiazol-5-yl)ethyl phosphate => Thiamin monophosphate. 4-Amino-5-hydroxymethyl-2-methylpyrimidine diphosphate + 2-(2-Carboxy-4-methylthiazol-5-yl)ethyl phosphate <=> Thiamin monophosphate + Diphosphate + CO2 (R10712, EC 2.5.1.3). Catalysed by thiamine-phosphate pyrophosphorylase: thiE (TERTU_3068).
9. Thiamin monophosphate => Thiamin diphosphate. ATP + Thiamin monophosphate <=> ADP + Thiamin diphosphate (R00617, EC 2.7.4.16). Catalysed by thiamine-monophosphate kinase: thiL (TERTU_3699).

De novo pyrimidine biosynthesis, glutamine (+ PRPP) => UMP (module M00051, partly present)
1. L-Glutamine => Carbamoyl phosphate. 2 ATP + L-Glutamine + HCO3- + H2O <=> 2 ADP + Orthophosphate + L-Glutamate + Carbamoyl phosphate (R00575, EC 6.3.5.5). Catalysed by carbamoyl-phosphate synthase large subunit: carB (TERTU_3292); carbamoyl-phosphate synthase small subunit: carA (TERTU_3293).
2. Carbamoyl phosphate => N-Carbamoyl-L-aspartate. Carbamoyl phosphate + L-Aspartate <=> Orthophosphate + N-Carbamoyl-L-aspartate (R01397, EC 2.1.3.2). Catalysed by aspartate carbamoyltransferase catalytic subunit: pyrB (TERTU_2965).
3. N-Carbamoyl-L-aspartate => (S)-Dihydroorotate. (S)-Dihydroorotate + H2O <=> N-Carbamoyl-L-aspartate (R01993, EC 3.5.2.3). Catalysed by dihydroorotase: pyrC (TERTU_3002).
4. (S)-Dihydroorotate => Orotate. (S)-Dihydroorotate + Quinone <=> Orotate + Hydroquinone (R01868, EC 1.3.5.2). Catalysed by dihydroorotate dehydrogenase: pyrD (TERTU_2427).
5. Orotate + 5-Phospho-alpha-D-ribose 1-diphosphate => Orotidine 5'-phosphate. Orotidine 5'-phosphate + Diphosphate <=> Orotate + 5-Phospho-alpha-D-ribose 1-diphosphate (R01870, EC 2.4.2.10). Catalysed by orotate phosphoribosyltransferase: pyrE (TERTU_0190).
6. Orotidine 5'-phosphate => UMP. Orotidine 5'-phosphate <=> UMP + CO2 (R00965, EC 4.1.1.23). Catalysed by orotidine-5'-phosphate decarboxylase: pyrF (TERTU_1389).

Pyridoxal phosphate biosynthesis, erythrose-4P => pyridoxal-P (module M00124, partly present)
1. D-Erythrose 4-phosphate <=> 4-Phospho-D-erythronate. Reaction R01825. No gene is listed for this step.
2. 4-Phospho-D-erythronate <=> 2-Oxo-3-hydroxy-4-phosphobutanoate. 4-Phospho-D-erythronate + NAD+ <=> 2-Oxo-3-hydroxy-4-phosphobutanoate + NADH + H+ (R04210, EC 1.1.1.290). Catalysed by erythronate-4-phosphate dehydrogenase: pdxB (TERTU_1127).
3. 2-Oxo-3-hydroxy-4-phosphobutanoate <=> O-Phospho-4-hydroxy-L-threonine. O-Phospho-4-hydroxy-L-threonine + 2-Oxoglutarate <=> 2-Oxo-3-hydroxy-4-phosphobutanoate + L-Glutamate (R05085, EC 2.6.1.52). Catalysed by phosphoserine aminotransferase: TERTU_2751.
4. O-Phospho-4-hydroxy-L-threonine => 2-Amino-3-oxo-4-phosphonooxybutyrate. O-Phospho-4-hydroxy-L-threonine + NAD+ <=> 2-Amino-3-oxo-4-phosphonooxybutyrate + NADH + H+ (R05681, EC 1.1.1.262). Catalysed by 4-hydroxythreonine-4-phosphate dehydrogenase: pdxA (TERTU_3144).
5. 2-Amino-3-oxo-4-phosphonooxybutyrate => 3-Amino-2-oxopropyl phosphate. 2-Amino-3-oxo-4-phosphonooxybutyrate <=> 3-Amino-2-oxopropyl phosphate + CO2 (R07406, EC 1.1.1.262). Catalysed by 4-hydroxythreonine-4-phosphate dehydrogenase: pdxA.
6. 3-Amino-2-oxopropyl phosphate => Pyridoxine phosphate. 3-Amino-2-oxopropyl phosphate + 1-Deoxy-D-xylulose 5-phosphate <=> Pyridoxine phosphate + Orthophosphate + 2 H2O (R05838, EC 2.6.99.2). Catalysed by pyridoxine 5-phosphate synthase: pdxJ (TERTU_2478).
7. Pyridoxine phosphate => Pyridoxal phosphate. Pyridoxine phosphate + Oxygen <=> Hydrogen peroxide + Pyridoxal phosphate (R00278, EC 1.4.3.5). Catalysed by pyridoxamine 5'-phosphate oxidase: pdxH (TERTU_2874).

Pantothenate biosynthesis, valine/L-aspartate => pantothenate (module M00119, partly present)
1. L-Valine <=> 3-Methyl-2-oxobutanoic acid. L-Valine + 2-Oxoglutarate <=> 3-Methyl-2-oxobutanoic acid + L-Glutamate (R01214, EC 2.6.1.42). Catalysed by branched-chain amino acid aminotransferase: ilvE (TERTU_3962).
2. 3-Methyl-2-oxobutanoic acid => 2-Dehydropantoate. 5,10-Methylenetetrahydrofolate + 3-Methyl-2-oxobutanoic acid + H2O <=> Tetrahydrofolate + 2-Dehydropantoate (R01226, EC 2.1.2.11). Catalysed by 3-methyl-2-oxobutanoate hydroxymethyltransferase: panB (TERTU_0567).
3. 2-Dehydropantoate => (R)-Pantoate. Reaction R02472. No gene is listed for this step.
4. New starting compound: L-Aspartate => beta-Alanine. L-Aspartate <=> beta-Alanine + CO2 (R00489, EC 4.1.1.11). Catalysed by aspartate 1-decarboxylase: panD (TERTU_0556).
5. (R)-Pantoate + beta-Alanine => Pantothenate. ATP + (R)-Pantoate + beta-Alanine <=> AMP + Diphosphate + Pantothenate (R02473, EC 6.3.2.1). Catalysed by pantoate--beta-alanine ligase: panC (TERTU_0555).

C1-unit interconversion, prokaryotes (module M00140, partly present)
1. Tetrahydrofolate => 5,10-Methylenetetrahydrofolate. 5,10-Methylenetetrahydrofolate + Glycine + H2O <=> Tetrahydrofolate + L-Serine (R00945, EC 2.1.2.1). Catalysed by glycine hydroxymethyltransferase: glyA (TERTU_3707).
2. 5,10-Methylenetetrahydrofolate <=> 5,10-Methenyltetrahydrofolate. 5,10-Methylenetetrahydrofolate + NADP+ <=> 5,10-Methenyltetrahydrofolate + NADPH (R01220, EC 1.5.1.5). Catalysed by methylenetetrahydrofolate dehydrogenase (NADP+) / methenyltetrahydrofolate cyclohydrolase: folD (TERTU_1926).
3. 5,10-Methenyltetrahydrofolate <=> 10-Formyltetrahydrofolate. 5,10-Methenyltetrahydrofolate + H2O <=> 10-Formyltetrahydrofolate + H+ (R01655, EC 3.5.4.9). Catalysed by methylenetetrahydrofolate dehydrogenase (NADP+) / methenyltetrahydrofolate cyclohydrolase: folD.
4. 10-Formyltetrahydrofolate => Tetrahydrofolate. Reaction R00943. No gene is listed for this step.

Further reactions
- Hydrogenobyrinate a,c diamide => Cob(II)yrinate a,c diamide. Hydrogenobyrinate a,c diamide + Cobalt ion + ATP + H2O <=> Cob(II)yrinate a,c diamide + Orthophosphate + ADP + H+ (R05227, EC 6.6.1.2). Catalysed by cobaltochelatase CobN: cobN (TERTU_3326).
- Coproporphyrin III => Fe-coproporphyrin III. Fe-coproporphyrin III + 2 H+ <=> Coproporphyrin III + Fe2+ (R11329, EC 4.99.1.9). Catalysed by protoporphyrin/coproporphyrin ferrochelatase: hemH.
- D-Fructose 6-phosphate => D-Mannose 6-phosphate. D-Mannose 6-phosphate <=> D-Fructose 6-phosphate (R00772, EC 5.3.1.8). Catalysed by mannose-6-phosphate isomerase: manA (TERTU_3393).
- D-Glucose 1-phosphate => UDP-glucose. UTP + D-Glucose 1-phosphate <=> Diphosphate + UDP-glucose (R00289, EC 2.7.7.9). Catalysed by UTP--glucose-1-phosphate uridylyltransferase: galU (TERTU_0949).
- UDP-glucose => UDP-glucuronate. UDP-glucose + H2O + 2 NAD+ <=> UDP-glucuronate + 2 NADH + 2 H+ (R00286, EC 1.1.1.22). Catalysed by UDPglucose 6-dehydrogenase: TERTU_1418.
- L-Gulonate => L-Gulono-1,4-lactone. L-Gulono-1,4-lactone + H2O <=> L-Gulonate (R02933, EC 3.1.1.17). Catalysed by gluconolactonase: TERTU_0525.
- Thiamin monophosphate => Thiamine. Thiamin monophosphate + H2O <=> Thiamine + Orthophosphate (R02135, EC 3.1.3.1). Catalysed by alkaline phosphatase: TERTU_0659.
- (2R)-O-Phospho-3-sulfolactate => (2R)-3-Sulfolactate. (2R)-O-Phospho-3-sulfolactate + H2O <=> (2R)-3-Sulfolactate + Orthophosphate (R05789, EC 3.1.3.71). Catalysed by 2-phosphosulfolactate phosphatase: TERTU_0169.
- 8-Amino-7-(carboxyamino)nonanoate => Dethiobiotin. 8-Amino-7-(carboxyamino)nonanoate + ATP <=> Dethiobiotin + ADP + Orthophosphate (R12934, EC 6.3.3.3). Catalysed by dethiobiotin synthetase: bioD.
- Chorismate => 4-Amino-4-deoxychorismate. Chorismate + L-Glutamine <=> 4-Amino-4-deoxychorismate + L-Glutamate (R01716, EC 2.6.1.85). Catalysed by para-aminobenzoate synthetase: pabAB (TERTU_2979).
- 4-Amino-4-deoxychorismate => 4-Aminobenzoate. 4-Amino-4-deoxychorismate <=> 4-Aminobenzoate + Pyruvate (R05553, EC 4.1.3.38). Catalysed by 4-amino-4-deoxychorismate lyase: TERTU_1723.
- Phylloquinone => Phylloquinol. Phylloquinone + NADH + H+ <=> Phylloquinol + NAD+ (R03816, EC 1.6.5.2). Catalysed by NAD(P)H dehydrogenase (quinone): wrbA (TERTU_3008).
- Heme => Heme O. Heme + H2O + trans,trans-Farnesyl diphosphate <=> Heme O + Diphosphate (R07411, EC 2.5.1.141). Catalysed by heme o synthase: cyoE (TERTU_0086).
- Heme O => Heme A. Heme O + H2O + 2 Acceptor <=> Heme A + 2 Reduced acceptor (R07412, EC 1.17.99.9). Catalysed by heme a synthase: TERTU_0085.
- GTP => 7,8-Dihydroneopterin 3'-triphosphate. GTP + H2O <=> 7,8-Dihydroneopterin 3'-triphosphate + Formate (R00424, EC 3.5.4.16). Catalysed by GTP cyclohydrolase IA: folE.
- 4-Methyl-5-(2-phosphooxyethyl)thiazole + 4-Amino-5-hydroxymethyl-2-methylpyrimidine diphosphate => Thiamin monophosphate. 4-Amino-5-hydroxymethyl-2-methylpyrimidine diphosphate + 4-Methyl-5-(2-phosphooxyethyl)thiazole <=> Diphosphate + Thiamin monophosphate (R03223, EC 2.5.1.3). Catalysed by thiamine-phosphate pyrophosphorylase: thiE.
- Menaquinone => Menaquinol. Menaquinone + H+ + NADH <=> Menaquinol + NAD+ (R02964, EC 1.6.5.2). Catalysed by NAD(P)H dehydrogenase (quinone): wrbA.
- NAD+ => NADP+. ATP + NAD+ <=> ADP + NADP+ (R00104, EC 2.7.1.23). Catalysed by NAD+ kinase: TERTU_2444.
- Dihydrofolate <=> Folate. Dihydrofolate + NAD+ <=> Folate + NADH + H+ (R02235, EC 1.5.1.3). Catalysed by dihydrofolate reductase: folA.
- Folate => Tetrahydrofolate. Tetrahydrofolate + 2 NAD+ <=> Folate + 2 NADH + 2 H+ (R00937, EC 1.5.1.3). Catalysed by dihydrofolate reductase: folA.
- Tetrahydrofolate <=> THF-L-glutamate. ATP + Tetrahydrofolate + L-Glutamate <=> ADP + Orthophosphate + THF-L-glutamate (R00942, EC 6.3.2.17). Catalysed by dihydrofolate synthase / folylpolyglutamate synthase: folC.
- Folate => Tetrahydrofolate. Tetrahydrofolate + 2 NADP+ <=> Folate + 2 NADPH + 2 H+ (R00940, EC 1.5.1.3). Catalysed by dihydrofolate reductase: folA.
- Dihydrofolate <=> Folate. Dihydrofolate + NADP+ <=> Folate + NADPH + H+ (R02236, EC 1.5.1.3). Catalysed by dihydrofolate reductase: folA.
- UDP-glucuronate <=> UDP-D-galacturonate (R01385, EC 5.1.3.6). Catalysed by UDP-glucuronate 4-epimerase: TERTU_1413.
- 4-Amino-5-hydroxymethyl-2-methylpyrimidine => 4-Amino-2-methyl-5-(phosphooxymethyl)pyrimidine. ATP + 4-Amino-5-hydroxymethyl-2-methylpyrimidine <=> ADP + 4-Amino-2-methyl-5-(phosphooxymethyl)pyrimidine (R03471, EC 2.7.1.49). Catalysed by hydroxymethylpyrimidine/phosphomethylpyrimidine kinase: TERTU_3067, thiD.
- Enzyme N6-(dihydrolipoyl)lysine <=> Enzyme N6-(lipoyl)lysine. Enzyme N6-(dihydrolipoyl)lysine + NAD+ <=> Enzyme N6-(lipoyl)lysine + NADH + H+ (R07618, EC 1.8.1.4). Catalysed by dihydrolipoyl dehydrogenase: lpdA (TERTU_2520).
- L-Methionine => S-Adenosyl-L-methionine. Orthophosphate + Diphosphate + S-Adenosyl-L-methionine <=> ATP + L-Methionine + H2O (R00177, EC 2.5.1.6). Catalysed by S-adenosylmethionine synthetase: metK (TERTU_3976).
- Cob(I)alamin => Cobamide coenzyme. ATP + Cob(I)alamin <=> Triphosphate + Cobamide coenzyme (R01492, EC 2.5.1.17). Catalysed by cob(I)alamin adenosyltransferase: cobO.
- Biopterin => Tetrahydrobiopterin. Tetrahydrobiopterin + 2 NADP+ <=> Biopterin + 2 NADPH + 2 H+ (R01812, EC 1.5.1.33). Catalysed by pteridine reductase: TERTU_3155.
- L-Cysteine => [Enzyme]-S-sulfanylcysteine. [Enzyme]-cysteine + L-Cysteine <=> [Enzyme]-S-sulfanylcysteine + L-Alanine (R07460, EC 2.8.1.7). Catalysed by cysteine desulfurase: nifS (TERTU_1589), iscS (TERTU_2648).
- Biopterin => 7,8-Dihydrobiopterin. 7,8-Dihydrobiopterin + NADP+ <=> Biopterin + NADPH + H+ (R12644, EC 1.5.1.33). Catalysed by pteridine reductase: TERTU_3155.
- 7,8-Dihydrobiopterin => Tetrahydrobiopterin. Tetrahydrobiopterin + NADP+ <=> 7,8-Dihydrobiopterin + NADPH + H+ (R11765, EC 1.5.1.3, 1.5.1.33). Catalysed by dihydrofolate reductase: folA; pteridine reductase: TERTU_3155.
- THF-polyglutamate <=> THF-polyglutamate. ATP + THF-polyglutamate(n) + L-Glutamate <=> ADP + Orthophosphate + THF-polyglutamate(n+1) (R04241, EC 6.3.2.17). Catalysed by dihydrofolate synthase / folylpolyglutamate synthase: folC.

Other genes on the map
- TERTU_4406: sterol binding protein [K24843]

Modules complete in this genome
- Tetrahydrofolate biosynthesis, GTP => THF (M00126)
- Adenine ribonucleotide biosynthesis, IMP => ADP,ATP (M00049)
- Pyrimidine ribonucleotide biosynthesis, UMP => UDP/UTP,CDP/CTP (M00052)
- NAD biosynthesis, aspartate => quinolinate => NAD (M00115)
- Menaquinone biosynthesis, chorismate (+ polyprenyl-PP) => menaquinol (M00116)
- Ubiquinone biosynthesis, prokaryotes, chorismate (+ polyprenyl-PP) => ubiquinol (M00117)
- Glutathione biosynthesis, glutamate => glutathione (M00118)
- Coenzyme A biosynthesis, pantothenate => CoA (M00120)
- Heme biosynthesis, plants and bacteria, glutamate => heme (M00121)
- Cobalamin biosynthesis, cobyrinate a,c-diamide => cobalamin (M00122)
- Biotin biosynthesis, pimeloyl-ACP/CoA => biotin (M00123)
- Siroheme biosynthesis, glutamyl-tRNA => siroheme (M00846)
- Lipoic acid biosynthesis, plants and bacteria, octanoyl-ACP => dihydrolipoyl-E2/H (M00881)
- Molybdenum cofactor biosynthesis, GTP => molybdenum cofactor (M00880)
- Ubiquinone biosynthesis, O2-independent, prokaryotes, chorismate (+ polyprenyl-PP) => ubiquinol (M00989)
